Path2Models BMID000000141516: alpha-Linolenic acid metabolism
Organism: Kocuria rhizophila (strain ATCC 9341 / DSM 348 / NBRC 103217 / DC2201)
13 reactions and 14 genes.
The model assigns no subsystems; reactions are grouped by the KEGG pathway of their KEGG reaction, so a group may be only a fragment of its pathway. Arrows are two-way because the pipeline did not curate directions.

1. R07896 (MNXR60557_i), EC 1.3.3.6
   FADH2 + OPC4-trans-2-enoyl-CoA ⇌ OPC4-CoA + FAD  (intracellular)
   Genes: KRH_16780

2. R07895 (MNXR17654_i), EC 2.3.1.16
   CoA + OPC6-3-ketoacyl-CoA ⇌ acetyl-CoA(4-) + OPC4-CoA  (intracellular)
   Genes: MetaCyc_GJ8F_235_MONOMER or MetaCyc_GJ8F_1718_MONOMER

3. R07891 (MNXR17650_i), EC 2.3.1.16
   CoA + OPC8-3-ketoacyl-CoA ⇌ acetyl-CoA(4-) + OPC6-CoA  (intracellular)
   Genes: MetaCyc_GJ8F_235_MONOMER or MetaCyc_GJ8F_1718_MONOMER

4. R07892 (MNXR60556_i), EC 1.3.3.6
   FADH2 + OPC6-trans-2-enoyl-CoA ⇌ OPC6-CoA + FAD  (intracellular)
   Genes: KRH_16780

5. R07899 (MNXR17658_i), EC 2.3.1.16
   CoA + OPC4-3-ketoacyl-CoA ⇌ acetyl-CoA(4-) + jasmonoyl-CoA  (intracellular)
   Genes: MetaCyc_GJ8F_235_MONOMER or MetaCyc_GJ8F_1718_MONOMER

6. R07902 (MNXR60559_i), EC 3.1.2.20, 3.2.1.-
   H2O + jasmonoyl-CoA ⇌ H(+) + CoA + (+)-7-iso-jasmonate  (intracellular)
   Genes: MetaCyc_GJ8F_1124_MONOMER

7. R07888 (MNXR60555_i), EC 1.3.3.6
   FADH2 + OPC8-trans-2-enoyl-CoA ⇌ OPC8-CoA + FAD  (intracellular)
   Genes: KRH_16780

8. R07889 (MNXR17648_i), EC 4.2.1.17, 4.2.1.74
   H2O + OPC8-trans-2-enoyl-CoA ⇌ OPC8-3-hydroxyacyl-CoA  (intracellular)
   Genes: MetaCyc_GJ8F_225_MONOMER or MetaCyc_GJ8F_175_MONOMER or MetaCyc_GJ8F_215_MONOMER or MetaCyc_GJ8F_234_MONOMER or MetaCyc_GJ8F_520_MONOMER or MetaCyc_GJ8F_2013_MONOMER or MetaCyc_GJ8F_2250_MONOMER

9. R07890 (MNXR17649_i), EC 1.1.1.211, 1.1.1.35
   H(+) + NADH(2-) + OPC8-3-ketoacyl-CoA ⇌ OPC8-3-hydroxyacyl-CoA + NAD(+)  (intracellular)
   Genes: MetaCyc_GJ8F_189_MONOMER or MetaCyc_GJ8F_519_MONOMER or MetaCyc_GJ8F_2011_MONOMER

10. R07898 (MNXR17657_i), EC 1.1.1.211, 1.1.1.35
   H(+) + NADH(2-) + OPC4-3-ketoacyl-CoA ⇌ OPC4-3-hydroxyacyl-CoA + NAD(+)  (intracellular)
   Genes: MetaCyc_GJ8F_189_MONOMER or MetaCyc_GJ8F_519_MONOMER or MetaCyc_GJ8F_2011_MONOMER

11. R07897 (MNXR17656_i), EC 4.2.1.17, 4.2.1.74
   H2O + OPC4-trans-2-enoyl-CoA ⇌ OPC4-3-hydroxyacyl-CoA  (intracellular)
   Genes: MetaCyc_GJ8F_225_MONOMER or MetaCyc_GJ8F_175_MONOMER or MetaCyc_GJ8F_215_MONOMER or MetaCyc_GJ8F_234_MONOMER or MetaCyc_GJ8F_520_MONOMER or MetaCyc_GJ8F_2013_MONOMER or MetaCyc_GJ8F_2250_MONOMER

12. R07894 (MNXR17653_i), EC 1.1.1.211, 1.1.1.35
   H(+) + NADH(2-) + OPC6-3-ketoacyl-CoA ⇌ OPC6-3-hydroxyacyl-CoA + NAD(+)  (intracellular)
   Genes: MetaCyc_GJ8F_189_MONOMER or MetaCyc_GJ8F_519_MONOMER or MetaCyc_GJ8F_2011_MONOMER

13. R07893 (MNXR17652_i), EC 4.2.1.17, 4.2.1.74
   H2O + OPC6-trans-2-enoyl-CoA ⇌ OPC6-3-hydroxyacyl-CoA  (intracellular)
   Genes: MetaCyc_GJ8F_225_MONOMER or MetaCyc_GJ8F_175_MONOMER or MetaCyc_GJ8F_215_MONOMER or MetaCyc_GJ8F_234_MONOMER or MetaCyc_GJ8F_520_MONOMER or MetaCyc_GJ8F_2013_MONOMER or MetaCyc_GJ8F_2250_MONOMER